One subsystem of KBase model GCF_000737575.1, a genome-scale metabolic model of Synechococcus sp. KORDI-49: 15 reactions and 15 genes.
The model file names no subsystems; reactions are grouped by the subsystem or pathway that their identifiers have in BiGG, VMH, KEGG or MetaCyc, so a group may be only a fragment of its pathway.

- H2O + N-Acetyl-D-glucosamine 6-phosphate <-> Acetate + D-Glucosamine phosphate in the cytosol. N-Acetyl-D-glucosamine-6-phosphate amidohydrolase (EC 3.5.1.25), encoded by KR49_RS06990. KEGG R02059.
- H2O + D-Glucosamine phosphate -> NH3 + D-fructose-6-phosphate in the cytosol. D-glucosamine-6-phosphate aminohydrolase (ketol isomerizing) (EC 3.5.99.6), encoded by KR49_RS05460. KEGG R00765.
- D-Glucosamine1-phosphate <-> D-Glucosamine phosphate in the cytosol. D-Glucosamine 1-phosphate 1,6-phosphomutase (EC 5.4.2.10), encoded by KR49_RS09570 and KR49_RS09315. KEGG R02060.
- N-Acetyl-D-glucosamine 6-phosphate <-> N-Acetylmannosamine 6-phosphate in the cytosol. N-Acetyl-D-glucosamine 6-phosphate 2-epimerase (EC 5.1.3.9), encoded by KR49_RS11205. KEGG R02087.
- ATP + N-Acetyl-D-mannosamine <-> ADP + H+ + N-Acetylmannosamine 6-phosphate in the cytosol. ATP:N-acyl-D-mannosamine 6-phosphotransferase (EC 2.7.1.60), encoded by KR49_RS00445. KEGG R02705.
- NADP + UDP-MurNAc <-> NADPH + H+ + UDP-N-acetylglucosamine enolpyruvate in the cytosol. UDP-N-acetylmuramate:NADP+ oxidoreductase (EC 1.1.1.158, 1.3.1.98), encoded by KR49_RS08280. KEGG R03192.
- UDP-N-acetylglucosamine + Phosphoenolpyruvate <-> Phosphate + UDP-N-acetylglucosamine enolpyruvate in the cytosol. Phosphoenolpyruvate:UDP-N-acetyl-D-glucosamine 1-carboxyvinyl-transferase (EC 2.5.1.7), encoded by KR49_RS12610. KEGG R00660.
- H2O + Chitobiose -> 2 N-Acetyl-D-glucosamine in the cytosol. chitobiose N-acetylglucosaminohydrolase (EC 3.2.1.52), encoded by KR49_RS06630. KEGG R00022.
- Acetyl-CoA + D-Glucosamine1-phosphate -> CoA + H+ + N-Acetyl-D-glucosamine1-phosphate in the cytosol. Acetyl-CoA:D-glucosamine-1-phosphate N-acetyltransferase (EC 2.3.1.157), encoded by KR49_RS02900. KEGG R05332.
- UTP + N-Acetyl-D-glucosamine1-phosphate <-> PPi + UDP-N-acetylglucosamine in the cytosol. UTP:N-acetyl-alpha-D-glucosamine-1-phosphate uridylyltransferase (EC 2.7.7.23), encoded by KR49_RS02900. KEGG R00416.
- H2O + UDP-N-acetylglucosamine -> UDP + N-Acetyl-D-mannosamine in the cytosol. UDP-N-acetyl-D-glucosamine 2-epimerase (EC 3.2.1.183, 5.1.3.14), encoded by KR49_RS11325. KEGG R00414.
- H2O + Phosphoenolpyruvate + N-Acetyl-D-mannosamine -> Phosphate + Neu5Ac in the cytosol. phosphoenolpyruvate:N-acetyl-D-mannosamine C-(1-carboxyvinyl)transferase (phosphate-hydrolysing, 2-carboxy-2-oxoethyl-forming) (EC 2.5.1.56, 4.1.3.19), encoded by KR49_RS05965. KEGG R01804.
- CTP + Neu5Ac -> PPi + H+ + CMP-N-acetylneuraminate in the cytosol. CTP:N-acetylneuraminate cytidylyltransferase (EC 2.7.7.43), encoded by KR49_RS05945. KEGG R01117.
- UDP-N-acetylglucosamine <-> UDP-N-acetyl-D-galactosamine in the cytosol. UDP-N-acetyl-D-glucosamine 4-epimerase (EC 5.1.3.2, 5.1.3.7), encoded by KR49_RS05800 and KR49_RS09120. KEGG R00418.
- UDP-N-acetylglucosamine <-> UDP-N-acetyl-D-mannosamine in the cytosol. UDP-N-acetyl-D-glucosamine 2-epimerase (EC 5.1.3.14), encoded by KR49_RS11325. KEGG R00420.

Subsystem: Amino sugar and nucleotide sugar metabolism